A KEGG organism pathway
Organism: Blochmannia endosymbiont of Camponotus (Colobopsis) obliquus 757 (Prokaryotes > Bacteria > Enterobacteria > Blochmanniella)
Genes are placed on KEGG's reference pathway by orthology. The organism may not use every step.

Reaction sequence 1:
(1) Sulfate <=> Adenylyl sulfate. ATP + Sulfate <=> Diphosphate + Adenylyl sulfate (R00529, EC 2.7.7.4). Catalysed by sulfate adenylyltransferase subunit 1: cysN (BOBLI757_163); sulfate adenylyltransferase subunit 2: cysD (BOBLI757_162).
(2) Adenylyl sulfate => 3'-Phosphoadenylyl sulfate. ATP + Adenylyl sulfate <=> ADP + 3'-Phosphoadenylyl sulfate (R00509, EC 2.7.1.25). Catalysed by adenylylsulfate kinase: cysC (BOBLI757_164).
(3) 3'-Phosphoadenylyl sulfate => Sulfite. Thioredoxin + 3'-Phosphoadenylyl sulfate <=> Thioredoxin disulfide + Sulfite + Adenosine 3',5'-bisphosphate (R02021, EC 1.8.4.8). Catalysed by phosphoadenosine phosphosulfate reductase: cysH (BOBLI757_160).
(4) Sulfite <=> Hydrogen sulfide. Hydrogen sulfide + 3 NADP+ + 3 H2O <=> Sulfite + 3 NADPH + 3 H+ (R00858, EC 1.8.1.2). Catalysed by sulfite reductase (NADPH) flavoprotein alpha-component: cysJ (BOBLI757_158); sulfite reductase (NADPH) hemoprotein beta-component: cysI (BOBLI757_159).

Reaction sequence 2:
(1) L-Serine => O-Acetyl-L-serine. L-Serine + Acetyl-CoA <=> O-Acetyl-L-serine + CoA (R00586, EC 2.3.1.30). Catalysed by serine O-acetyltransferase: cysE (BOBLI757_612).
(2) O-Acetyl-L-serine + Hydrogen sulfide => L-Cysteine. O-Acetyl-L-serine + Hydrogen sulfide <=> L-Cysteine + Acetate (R00897, EC 2.5.1.47). Catalysed by cysteine synthase: cysK (BOBLI757_512).

Further reactions:
  3'-Phosphoadenylyl sulfate => Adenylyl sulfate. 3'-Phosphoadenylyl sulfate + H2O <=> Adenylyl sulfate + Orthophosphate (R00508, EC 3.1.3.7). Catalysed by 3'(2'), 5'-bisphosphate nucleotidase: cysQ (BOBLI757_089).
  O-Succinyl-L-homoserine + Hydrogen sulfide => Succinate + L-Homocysteine. O-Succinyl-L-homoserine + Hydrogen sulfide <=> L-Homocysteine + Succinate (R01288, EC 2.5.1.48). Catalysed by cystathionine gamma-synthase: metB (BOBLI757_607).
  L-Homoserine => O-Succinyl-L-homoserine. Succinyl-CoA + L-Homoserine <=> CoA + O-Succinyl-L-homoserine (R01777, EC 2.3.1.46). Catalysed by homoserine O-succinyltransferase/O-acetyltransferase: metA (BOBLI757_641).

Other genes on the map:
  cysP (BOBLI757_518): thiosulfate-binding protein [K02048]
  cysU (BOBLI757_517): Sulfate transport system permease protein CysT [K02046]
  cysW (BOBLI757_516): Sulfate transport system permease protein CysW [K02047]
  cysA (BOBLI757_515): Sulfate/thiosulfate import ATP-binding protein CysA [K02045; EC 7.3.2.3]

This pathway is Sulfur metabolism - Blochmannia endosymbiont of Camponotus (Colobopsis) obliquus 757.
KEGG pathway ben00920
Class: Metabolism > Energy metabolism

Modules complete in this genome:
  Cysteine biosynthesis, serine => cysteine (M00021)
  Assimilatory sulfate reduction, sulfate => H2S (M00176)
